Cardiolipin Biosynthesis CL(14:0/15:1(9Z)/18:1(9Z)/23:1(11Z)) (SMP0008086, PW008944)

Organism: Saccharomyces cerevisiae
Category: Metabolite Pathway / Metabolic

Summary:
The biosynthesis of cardiolipin (CL) begins in the endoplasmic reticulum. Glycerone phosphate interacts with an NADPH resulting in the release of NADP and glycerol 3-phosphate. Glycerol 3-phosphate reacts with glycerol-3-phosphate O-acyltransferase resulting in the release of 1-acyl-sn-glycerol 3-phosphate (lysophosphatidic acid or LysoPA). The resulting compound reacts with an acyl-CoA via lysophosphatidate acyltransferase, resulting in the release of a phosphatidic acid (PA or 1,2-diacyl-sn-glycerol 3-phosphate). Phosphatidic acid is transported to the mitochondrial outer membrane. Once in, it gets transported into the mitochondrial inner membrane. The phosphatidic acid reacts with cytidine triphosphate through a phosphatidate cytidyltransferase resulting in the release of a CDP-diacylglycerol (CDP-DG). The resulting compound reacts with a glycerol 3-phosphate through a CDP-diacylglycerol-glycerol-3-phosphate 3-phosphatidyltransferase resulting in the release of cytidine monophosphate and phosphatidylglycerophosphate (PGP). PGP reacts with phosphatidylglycerophosphatase GEP4 resulting in the release of phosphatidylglycerol (PG). PG reacts with a CDP-DG through a cardiolipin synthase resulting in the release of CL and cytidine monophosphate. Cardiolipin remodelling begins with the removal of an acyl chain to form 1-monolysocardiolipin (1-MLCL) via the lipase Cld1p. This is followed by the enzyme Taz1p transferring an acyl chain from a phospholipid (e.g. phosphatidylcholine) to reform cardiolipin.

Proteins:
Glycerol-3-phosphate O-acyltransferase 2 (GPT2, P36148); Glycerol-3-phosphate O-acyltransferase 1 (SCT1, P32784); acyl-CoA:lyso-phospholipid acyltransferase (ALE1, Q08548); Probable 1-acyl-sn-glycerol-3-phosphate acyltransferase (SLC1, P33333); Lipase 4 (TGL4, P36165); Lysophosphatidic acid:oleoyl-CoA acyltransferase 1 (LOA1, Q06508); Lipase 5 (TGL5, Q12043); CDP-diacylglycerol--glycerol-3-phosphate 3-phosphatidyltransferase (PGS1, P25578); Phosphatidate cytidylyltransferase, mitochondrial (TAM41, P53230); Phosphatidylglycerophosphatase GEP4, mitochondrial (GEP4, P38812); Protein UPS1, mitochondrial (UPS1, Q05776); Mitochondrial distribution and morphology protein 34 (MDM34, P53083); Phosphatidate cytidylyltransferase (CDS1, P38221); Mitochondrial distribution and morphology protein 35 (MDM35, O60200); Maintenance of mitochondrial morphology protein 1 (MMM1, P41800); Mitochondrial distribution and morphology protein 10 (MDM10, P18409); Mitochondrial distribution and morphology protein 12 (MDM12, Q92328); Cardiolipin synthase (CMP-forming) (CRD1, Q07560); lipase Cldp1 (CENPK1137D_3078, N1P9W4); transacylase Taz1p (CENPK1137D_1833, N1NWI7)

Metabolites:
(2E)-Hexadecenoyl-CoA; 1-MLCL(0:0/16:0/16:0/16:0); 1-palmitoylglycerol 3-phosphate; 2-MLCL(16:0/16:0/16:0/0:0); CDP-DG(14:0/15:1(9Z)); CDP-DG(18:1(9Z)/23:1(11Z)); CL(14:0/15:1(9Z)/18:1(9Z)/23:1(11Z)); Coenzyme A; Cytidine monophosphate; Cytidine triphosphate; Glycerol 3-phosphate; Glycerone phosphate; Hydrogen Ion; NADP; NADPH; PA(14:0/15:1(9Z)); PG(16:0/16:0); PGP(16:0/16:0); Palmityl-CoA; Phosphate; Pyrophosphate; Water

Reactions and transport:
1. Hydrogen Ion + Glycerone phosphate + NADPH => NADP + Glycerol 3-phosphate
2. (2E)-Hexadecenoyl-CoA + Glycerol 3-phosphate => Coenzyme A + 1-palmitoylglycerol 3-phosphate; catalysed by Glycerol-3-phosphate O-acyltransferase (GPT2, SCT1)
3. Palmityl-CoA + 1-palmitoylglycerol 3-phosphate => Coenzyme A + PA(14:0/15:1(9Z)); catalysed by oleoyl-CoA: lysophosphatidate acyltransferase (LOA1, ALE1, TGL4, SLC1, TGL5)
4. Transport: PA(14:0/15:1(9Z)) [Mitochondrial Outer Membrane] => PA(14:0/15:1(9Z)) [Inner Membrane]; transporter: Ups1/Mdm35p heterodimer (UPS1, MDM35)
5. Transport: PA(14:0/15:1(9Z)) [Endoplasmic Reticulum] => PA(14:0/15:1(9Z)) [Mitochondrial Outer Membrane]; transporter: ERMES COMPLEX (MMM1, MDM12, MDM10, MDM34)
6. Cytidine triphosphate + PA(14:0/15:1(9Z)) + Hydrogen Ion => CDP-DG(14:0/15:1(9Z)) + Pyrophosphate; catalysed by Phosphatidate cytidylyltransferase (CDS1, TAM41); EC 2.7.7.41
7. CDP-DG(14:0/15:1(9Z)) + Glycerol 3-phosphate => Cytidine monophosphate + PGP(16:0/16:0) + Hydrogen Ion; catalysed by CDP-diacylglycerol--glycerol-3-phosphate 3-phosphatidyltransferase (PGS1); EC 2.7.8.5
8. Water + PGP(16:0/16:0) => PG(16:0/16:0) + Phosphate; catalysed by Phosphatidylglycerophosphatase GEP4, mitochondrial (GEP4); EC 3.1.3.27
9. PG(16:0/16:0) + CDP-DG(18:1(9Z)/23:1(11Z)) => Cytidine monophosphate + Hydrogen Ion + CL(14:0/15:1(9Z)/18:1(9Z)/23:1(11Z)); catalysed by Cardiolipin synthase (CMP-forming) (CRD1); EC 2.7.8.41
10. CL(14:0/15:1(9Z)/18:1(9Z)/23:1(11Z)) => CL(14:0/15:1(9Z)/18:1(9Z)/23:1(11Z)) (the change is not specified)
11. CL(14:0/15:1(9Z)/18:1(9Z)/23:1(11Z)) => 1-MLCL(0:0/16:0/16:0/16:0); catalysed by lipase Cldp1 (CENPK1137D_3078)
12. 1-MLCL(0:0/16:0/16:0/16:0) => 2-MLCL(16:0/16:0/16:0/0:0)
13. 2-MLCL(16:0/16:0/16:0/0:0) => 2-MLCL(16:0/16:0/16:0/0:0) (the change is not specified)
14. 2-MLCL(16:0/16:0/16:0/0:0) => CL(14:0/15:1(9Z)/18:1(9Z)/23:1(11Z)); catalysed by transacylase Taz1p (CENPK1137D_1833)

References:
PMID 8196651, PMID 7961476, PMID 15210723, PMID 7476212, PMID 8789261, PMID 9169874, PMID 11544256, PMID 8196765, PMID 24374639, PMID 7608137, PMID 1332308, PMID 8972579, PMID 8203164